blankName (saracardoso/Metabolic_Models): Purine metabolism
Organism: Homo sapiens
104 reactions and 138 genes.

1. MAR03998, EC 3.6.1.5, 3.6.1.6
   ADP + H2O → AMP + H+ + Pi  (cytosol)
   Genes: ENTPD2 or ENTPD1 or ENTPD3 or CANT1 or ENTPD5 or ENTPD8 or ENTPD4 or ENTPD6
   Evidence: PMID 11278936 Closed in the default model.

2. MAR04000, EC 4.6.1.1, 4.6.1.2
   ATP → cAMP + PPi  (cytosol)
   Genes: (GUCY1B1 and GUCY1A1) or GUCY2C or ADCY2 or GUCY2F or ADCY7 or ADCY4 or GUCY2D or ADCY3 or ADCY10 or GUCY1A2 or ADCY8 or NPR2 or ADCY9 or ADCY1 or NPR1 or ADCY5 or ADCY6
   Evidence: PMID 10966920, 15659711

3. MAR04014, EC 3.1.4.17
   cAMP + H2O → AMP + H+  (cytosol)
   Genes: PDE4A or PDE8A or PDE6C or PDE4C or PDE10A or PDE8B or PDE4D or PDE1A or PDE1B or PDE11A or PDE6A or PDE6B or IL18BP or PDE5A or PDE6H or PDE3B or PDE1C or PDE6D or PDE9A or PDE7B or PDE3A or PDE4B or PDE6G or PDE2A or PDE7A
   Evidence: PMID 10441464, 11368177, 14604994, 17324123, 3007144 Closed in the default model.

4. MAR04002, EC 2.7.4.3
   2 ADP ⇌ AMP + ATP  (cytosol)
   Genes: AK2 or AK6 or AK1 or AK7 or AK3 or AK5 or AK9 or AK4 or AK8 or TAF9
   Evidence: PMID 16798851, 1969292, 211388, 6182143, 6244157

5. MAR04004, EC 2.7.4.3
   2 ADP → AMP + ATP  (mitochondria)
   Genes: AK2 or AK6 or AK1 or AK7 or AK3 or AK5 or AK9 or AK4 or AK8 or TAF9
   Evidence: PMID 16798851, 1969292, 211388, 6182143, 6244157 Closed in the default model.

6. MAR04010, EC 3.1.3.5
   AMP + H2O → adenosine + Pi  (cytosol)
   Genes: ACP3 or NT5C2 or NT5C1A or NT5C3A or NT5C or NT5E or NT5C3B or RBAK or NT5C1B or NT5M or NT5C1B-RDH14
   Evidence: PMID 1550832 Closed in the default model.

7. MAR04012, EC 2.7.1.20, 2.7.1.74
   adenosine + ATP → ADP + AMP + H+  (cytosol)
   Genes: ADK or DCK
   Evidence: PMID 132087, 3030413, 6315069 Closed in the default model.

8. MAR04481, EC 3.5.4.4
   adenosine + H2O → inosine + NH3  (cytosol)
   Genes: ADA2 or ADA
   Evidence: PMID 15016824

9. MAR04574, EC 2.4.2.1
   inosine + Pi ⇌ hypoxanthine + ribose-1-phosphate  (cytosol)
   Genes: PNP
   Evidence: PMID 2301, 37803

10. MAR04418, EC 2.4.2.8
   IMP + PPi ⇌ hypoxanthine + PRPP  (cytosol)
   Genes: HPRT1
   Evidence: PMID 16861950

11. MAR04519, EC 1.17.1.4
   H2O + hypoxanthine + NAD+ → H+ + NADH + xanthine  (cytosol)
   Genes: XDH
   Evidence: PMID 2713424, 8248161 Closed in the default model.

12. MAR04646, EC 1.17.1.4
   H2O + NAD+ + xanthine → H+ + NADH + urate  (cytosol)
   Genes: XDH
   Evidence: PMID 11246119, 12632927

13. MAR06602, EC 1.11.1.7
   H2O2 + urate → alloxan + 2 H+ + urea  (cytosol)
   Genes: PRDX6 or EPX or PXDN or PXDNL or LPO
   Evidence: PMID 10600166 Closed in the default model.

14. MAR06611, EC 1.7.3.3
   H2O + O2 + urate ⇌ 5-hydroxyisourate + H2O2  (cytosol)

15. MAR06610
   5-hydroxyisourate + H2O → allantoin + CO2  (cytosol)
   Evidence: PMID 8248161, 11342423

16. RE2591C (MAR03167), EC 2.5.1.18
   urate → H+ + urate radical  (cytosol)
   Evidence: PMID 8325534 Closed in the default model.

17. MAR06605
   H2O + urate radical → hydroxide + urate  (cytosol)
   Evidence: PMID 8325534 Closed in the default model.

18. MAR06606
   ascorbate + urate radical → monodehydroascorbate + urate  (cytosol)
   Evidence: PMID 8325534 Closed in the default model.

19. MAR06607
   H2O + urate radical → hydroxyl radical + urate  (cytosol) Closed in the default model.

20. MAR04649, EC 1.17.3.2
   H2O + O2 + xanthine → H2O2 + urate  (cytosol)
   Genes: XDH
   Evidence: PMID 16087479, 1643670, 16756494, 18600557, 8343533 Closed in the default model.

21. MAR04663, EC 2.4.2.1
   Pi + xanthosine ⇌ ribose-1-phosphate + xanthine  (cytosol)
   Genes: PNP
   Evidence: PMID 2301, 37803

22. MAR04651, EC 2.4.2.15, 2.4.2.1
   guanosine + Pi ⇌ guanine + ribose-1-phosphate  (cytosol)
   Genes: PNP
   Evidence: PMID 2301, 37803

23. MAR04452, EC 2.4.2.8
   GMP + PPi ⇌ guanine + PRPP  (cytosol)
   Genes: HPRT1
   Evidence: PMID 15178494, 17081813, 7402756

24. MAR04518, EC 3.5.4.3
   guanine + H2O → NH3 + xanthine  (cytosol)
   Genes: GDA
   Evidence: PMID 10348987, 14342518, 16742482, 4821397, 4822729, 950009 Closed in the default model.

25. MAR04664, EC 2.4.2.22
   PRPP + xanthine → PPi + xanthosine-5-phosphate  (cytosol)
   Genes: HPRT1

26. MAR04046, EC 6.3.5.2
   ATP + glutamine + H2O + xanthosine-5-phosphate → AMP + glutamate + GMP + 2 H+ + PPi  (cytosol)
   Genes: GMPS
   Evidence: PMID 3436958, 6260205, 8089153

27. MAR04020, EC 2.7.4.8
   ADP + GDP ⇌ ATP + GMP  (cytosol)
   Genes: GUK1
   Evidence: PMID 8663313

28. MAR04419, EC 1.7.1.7
   GMP + H+ + NADPH → IMP + NADP+ + NH3  (cytosol)
   Genes: GMPR2 or GMPR
   Evidence: PMID 12009299, 12669231 Closed in the default model.

29. MAR04038, EC 3.5.4.10
   FAICAR ⇌ H2O + IMP  (cytosol)
   Genes: ATIC
   Evidence: PMID 8567683, 9332377

30. MAR04040, EC 1.1.1.205
   H2O + IMP + NAD+ → H+ + NADH + xanthosine-5-phosphate  (cytosol)
   Genes: IMPDH1 or IMPDH2
   Evidence: PMID 4371273

31. MAR04453, EC 6.3.4.1
   ATP + NH3 + xanthosine-5-phosphate → AMP + GMP + H+ + PPi  (cytosol)
   Genes: GMPS
   Evidence: PMID 6260205, 6698284, 7559506, 7706277, 8089153

32. MAR04449, EC 3.1.3.5
   GMP + H2O → guanosine + Pi  (cytosol)
   Genes: ACP3 or NT5C2 or NT5C1A or NT5C3A or NT5C or NT5E or NT5C3B or RBAK or NT5C1B or NT5M or NT5C1B-RDH14
   Evidence: PMID 10899995 Closed in the default model.

33. MAR04705, EC 3.1.3.5
   H2O + xanthosine-5-phosphate → Pi + xanthosine  (cytosol)
   Genes: ACP3 or NT5C2 or NT5C1A or NT5C3A or NT5C or NT5E or NT5C3B or RBAK or NT5C1B or NT5M or NT5C1B-RDH14
   Evidence: PMID 11690631, 17405878, 6284244, 7999131 Closed in the default model.

34. MAR04042, EC 6.3.4.4
   aspartate + GTP + IMP → adenylosuccinate + GDP + 2 H+ + Pi  (cytosol)
   Genes: ADSS2 or ADSS1
   Evidence: PMID 1592113 Closed in the default model.

35. MAR04417, EC 3.1.3.5
   H2O + IMP → inosine + Pi  (cytosol)
   Genes: ACP3 or NT5C2 or NT5C1A or NT5C3A or NT5C or NT5E or NT5C3B or RBAK or NT5C1B or NT5M or NT5C1B-RDH14
   Evidence: PMID 11690631, 7999131 Closed in the default model.

36. Insosine Kinase (MAR08975)
   ATP + inosine → ADP + H+ + IMP  (cytosol) Closed in the default model.

37. MAR04603, EC 2.4.2.1, 2.4.2.4
   2-deoxy-D-ribose-1-phosphate + guanine ⇌ deoxyguanosine + Pi  (cytosol)
   Genes: TYMP or PNP
   Evidence: PMID 2301, 37803

38. MAR04600, EC 2.7.1.113
   ATP + deoxyguanosine → ADP + dGMP + H+  (cytosol)
   Genes: DGUOK
   Evidence: PMID 15748706

39. MAR04602, EC 3.1.3.5
   dGMP + H2O → deoxyguanosine + Pi  (cytosol)
   Genes: ACP3 or NT5C2 or NT5C1A or NT5C3A or NT5C or NT5E or NT5C3B or RBAK or NT5C1B or NT5M or NT5C1B-RDH14
   Evidence: PMID 11690631, 17405878, 6284244, 7999131 Closed in the default model.

40. MAR05353, EC 2.7.4.8
   ADP + dGDP ⇌ ATP + dGMP  (cytosol)
   Genes: GUK1
   Evidence: PMID 164875, 211390, 3024975, 4307347, 5552394

41. MAR04085, EC 2.4.2.7
   AMP + PPi ⇌ adenine + PRPP  (cytosol)
   Genes: APRT
   Evidence: PMID 6778226, 692402

42. MAR04695, EC 2.4.2.1, 2.4.2.4
   2-deoxy-D-ribose-1-phosphate + adenine ⇌ deoxyadenosine + Pi  (cytosol)
   Genes: TYMP or PNP
   Evidence: PMID 2301, 37803

43. MAR04694, EC 3.5.4.4
   deoxyadenosine + H2O → deoxyinosine + NH3  (cytosol)
   Genes: ADA2 or ADA
   Evidence: PMID 12381379, 4625871, 9388

44. MAR04709, EC 2.4.2.1, 2.4.2.4
   2-deoxy-D-ribose-1-phosphate + hypoxanthine ⇌ deoxyinosine + Pi  (cytosol)
   Genes: TYMP or PNP
   Evidence: PMID 2301, 37803

45. MAR09797
   adenine + H2O → hypoxanthine + NH3  (cytosol) Closed in the default model.

46. MAR04520, EC 1.17.3.2
   H2O + hypoxanthine + O2 → H2O2 + xanthine  (cytosol)
   Genes: XDH
   Evidence: PMID 11993848, 1643670, 3010873, 8343533 Closed in the default model.

47. MAR04406, EC 2.4.2.14
   glutamine + H2O + PRPP → 5-phosphoribosylamine + glutamate + PPi  (cytosol)
   Genes: PPAT
   Evidence: PMID 447621, 8380692

48. MAR04799, EC 6.3.4.13
   5-phosphoribosylamine + ATP + glycine → ADP + GAR + H+ + Pi  (cytosol)
   Genes: GART
   Evidence: PMID 8299947

49. Adenosine Kinase (MAR07754)
   adenosine + GTP → AMP + GDP + H+  (cytosol)
   Evidence: PMID 16816105, 17403938 Closed in the default model.

50. Adenosine Kinase (MAR07803)
   adenosine + dGTP → AMP + dGDP + H+  (cytosol)
   Evidence: PMID 16816105, 17403938 Closed in the default model.

51. MAR04573, EC 2.7.1.40
   dGDP + H+ + PEP → dGTP + pyruvate  (cytosol)
   Genes: PKM or PKLR
   Evidence: PMID 1009117, 7154942

52. MAR04570, EC 2.7.4.6
   ADP + dGTP → ATP + dGDP  (cytosol)
   Genes: NME1-NME2 or NME3 or NME4 or NME5 or NME7 or NME6 or NME1 or NME2
   Evidence: PMID 11768308, 2546816, 2832402 Closed in the default model.

53. MAR04081, EC 3.1.3.5
   AMP + H2O → adenosine + Pi  (extracellular)
   Genes: ACP3 or NT5C2 or NT5C1A or NT5C3A or NT5C or NT5E or NT5C3B or RBAK or NT5C1B or NT5M or NT5C1B-RDH14
   Evidence: PMID 1550832 Closed in the default model.

54. MAR04482, EC 3.5.4.4
   adenosine + H2O → inosine + NH3  (extracellular)
   Genes: ADA2 or ADA
   Evidence: PMID 15016824

55. MAR04082, EC 3.1.3.5
   AMP + H2O → adenosine + Pi  (mitochondria)
   Genes: ACP3 or NT5C2 or NT5C1A or NT5C3A or NT5C or NT5E or NT5C3B or RBAK or NT5C1B or NT5M or NT5C1B-RDH14
   Evidence: PMID 1550832 Closed in the default model.

56. MAR04022, EC 4.6.1.1, 4.6.1.2
   GTP → cGMP + PPi  (cytosol)
   Genes: (GUCY1B1 and GUCY1A1) or GUCY2C or ADCY2 or GUCY2F or ADCY7 or ADCY4 or GUCY2D or ADCY3 or ADCY10 or GUCY1A2 or ADCY8 or NPR2 or ADCY9 or ADCY1 or NPR1 or ADCY5 or ADCY6
   Evidence: PMID 11952099

57. MAR04048, EC 3.1.4.17, 3.1.4.35
   cGMP + H2O → GMP + H+  (cytosol)
   Genes: PDE4A or PDE8A or PDE6C or PDE4C or PDE10A or PDE8B or PDE4D or PDE1A or PDE1B or PDE11A or PDE6A or PDE6B or IL18BP or PDE5A or PDE6H or PDE3B or PDE1C or PDE6D or PDE9A or PDE7B or PDE3A or PDE4B or PDE6G or PDE2A or PDE7A
   Evidence: PMID 14604994 Closed in the default model.

58. MAR04080, EC 3.5.4.17, 3.5.4.6
   AMP + H2O → IMP + NH3  (cytosol)
   Genes: AMPD2 or AMPD1 or AMPD3
   Evidence: PMID 12482028, 7034783 Closed in the default model.

59. MAR04086, EC 2.4.2.7
   AMP + PPi ⇌ adenine + PRPP  (extracellular)
   Genes: APRT
   Evidence: PMID 6778226, 692402

60. MAR04134, EC 3.6.1.5, 3.6.1.6, 3.6.1.42
   GDP + H2O → GMP + H+ + Pi  (extracellular)
   Genes: ENTPD2 or ENTPD1 or ENTPD3 or CANT1 or ENTPD5 or ENTPD8 or ENTPD4 or ENTPD6
   Evidence: PMID 8529670

61. MAR04450, EC 3.1.3.5
   GMP + H2O → guanosine + Pi  (extracellular)
   Genes: ACP3 or NT5C2 or NT5C1A or NT5C3A or NT5C or NT5E or NT5C3B or RBAK or NT5C1B or NT5M or NT5C1B-RDH14
   Evidence: PMID 10899995

62. MAR04135, EC 2.7.4.8
   ADP + GDP ⇌ ATP + GMP  (mitochondria)
   Genes: GUK1
   Evidence: PMID 8663313

63. MAR04451, EC 2.7.1.73
   ADP + GMP + H+ → ATP + guanosine  (mitochondria)

64. MAR04168, EC 3.6.1.19, 3.6.1.8
   GTP + H2O → GMP + H+ + PPi  (cytosol)
   Genes: ITPA
   Evidence: PMID 11278832, 4310599

65. MAR04171, EC 2.7.1.40
   GDP + H+ + PEP → GTP + pyruvate  (cytosol)
   Genes: PKM or PKLR
   Evidence: PMID 1009117, 7154942

66. MAR04290, EC 3.6.1.5
   H2O + ITP → H+ + IDP + Pi  (extracellular)
   Genes: ENTPD1 or ENTPD3 or ENTPD8
   Evidence: PMID 15652174, 16752921, 17095758 Closed in the default model.

67. MAR04412, EC 4.3.2.2
   AMP + fumarate → adenylosuccinate  (cytosol)
   Genes: TNRC6B or ADSL
   Evidence: PMID 1872474 Closed in the default model.

68. MAR04486, EC 2.7.1.1
   glucose + ITP → glucose-6-phosphate + H+ + IDP  (cytosol)
   Genes: HKDC1 or HK1 or HK2 or HK3
   Evidence: PMID 16906315, 7061426, 7150652, 8717435 Closed in the default model.

69. MAR04291, EC 2.7.4.6
   ADP + ITP ⇌ ATP + IDP  (cytosol)
   Genes: NME1-NME2 or NME3 or NME4 or NME5 or NME7 or NME6 or NME1 or NME2
   Evidence: PMID 11768308

70. MAR04488, EC 2.7.1.1
   fructose + ITP → fructose-6-phosphate + H+ + IDP  (cytosol)
   Genes: HKDC1 or HK1 or HK2 or HK3
   Evidence: PMID 16906315, 7061426, 7150652, 8717435 Closed in the default model.

71. MAR04492, EC 2.7.1.1
   ITP + mannose → H+ + IDP + mannose-6-phosphate  (cytosol)
   Genes: HKDC1 or HK1 or HK2 or HK3
   Evidence: PMID 16906315, 7061426, 7150652, 8717435 Closed in the default model.

72. MAR04495, EC 2.7.1.1
   glucosamine + ITP → glucosamine-6-phosphate + H+ + IDP  (cytosol)
   Genes: HKDC1 or HK1 or HK2 or HK3
   Evidence: PMID 16906315, 7061426, 7150652, 8717435

73. MAR04611, EC 1.17.4.1
   ATP + thioredoxin → dATP + H2O + oxidized thioredoxin  (cytosol)
   Genes: (RRM2B and TXN2 and RRM1 and RRM2) or (RRM2B and TXN and RRM1 and RRM2)
   Evidence: PMID 6121703, 8074691

74. MAR04487, EC 2.7.1.1
   dATP + glucose → dADP + glucose-6-phosphate + H+  (cytosol)
   Genes: HKDC1 or HK1 or HK2 or HK3
   Evidence: PMID 16906315, 7061426, 7150652, 8717435 Closed in the default model.

75. MAR04421, EC 2.7.1.40
   dADP + H+ + PEP → dATP + pyruvate  (cytosol)
   Genes: PKM or PKLR
   Evidence: PMID 1009117, 7154942

76. MAR04489, EC 2.7.1.1
   dATP + fructose → dADP + fructose-6-phosphate + H+  (cytosol)
   Genes: HKDC1 or HK1 or HK2 or HK3
   Evidence: PMID 16906315, 7061426, 7150652, 8717435 Closed in the default model.

77. MAR04480, EC 2.7.4.11, 2.7.4.3
   ADP + dADP ⇌ ATP + dAMP  (cytosol)
   Genes: AK2 or ACADVL or AK6 or ACOX3 or AK1 or ACADM or AK7 or AK3 or ACAD8 or AK5 or AK9 or AK4 or AK8 or ACAD9
   Evidence: PMID 11768308

78. MAR04632, EC 3.1.3.5
   dAMP + H2O → deoxyadenosine + Pi  (cytosol)
   Genes: ACP3 or NT5C2 or NT5C1A or NT5C3A or NT5C or NT5E or NT5C3B or RBAK or NT5C1B or NT5M or NT5C1B-RDH14
   Evidence: PMID 11690631, 17405878, 6284244, 7999131 Closed in the default model.

79. MAR04493, EC 2.7.1.1
   dATP + mannose → dADP + H+ + mannose-6-phosphate  (cytosol)
   Genes: HKDC1 or HK1 or HK2 or HK3
   Evidence: PMID 16906315, 7061426, 7150652, 8717435 Closed in the default model.

80. MAR04496, EC 2.7.1.1
   dATP + glucosamine → dADP + glucosamine-6-phosphate + H+  (cytosol)
   Genes: HKDC1 or HK1 or HK2 or HK3
   Evidence: PMID 16906315, 7061426, 7150652, 8717435 Closed in the default model.

81. MAR04044, EC 2.7.4.6
   ADP + dATP → ATP + dADP  (cytosol)
   Genes: NME1-NME2 or NME3 or NME4 or NME5 or NME7 or NME6 or NME1 or NME2
   Evidence: PMID 11768308 Closed in the default model.

82. MAR04612, EC 1.17.4.1
   ADP + thioredoxin → dADP + H2O + oxidized thioredoxin  (cytosol)
   Genes: (RRM2B and TXN2 and RRM1 and RRM2) or (RRM2B and TXN and RRM1 and RRM2)
   Evidence: PMID 6121703, 8074691

83. MAR04614, EC 1.17.4.1
   GTP + thioredoxin → dGTP + H2O + oxidized thioredoxin  (cytosol)
   Genes: (RRM2B and TXN2 and RRM1 and RRM2) or (RRM2B and TXN and RRM1 and RRM2)
   Evidence: PMID 6121703, 8074691

84. MAR04615, EC 1.17.4.1
   GDP + thioredoxin → dGDP + H2O + oxidized thioredoxin  (cytosol)
   Genes: (RRM2B and TXN2 and RRM1 and RRM2) or (RRM2B and TXN and RRM1 and RRM2)
   Evidence: PMID 6121703, 8074691

85. MAR04617, EC 1.17.4.1
   CTP + thioredoxin → dCTP + H2O + oxidized thioredoxin  (cytosol)
   Genes: (RRM2B and TXN2 and RRM1 and RRM2) or (RRM2B and TXN and RRM1 and RRM2)
   Evidence: PMID 6121703, 8074691

86. MAR04618, EC 1.17.4.1
   thioredoxin + UTP → dUTP + H2O + oxidized thioredoxin  (cytosol)
   Genes: (RRM2B and TXN2 and RRM1 and RRM2) or (RRM2B and TXN and RRM1 and RRM2)
   Evidence: PMID 6121703, 8074691

87. MAR04619, EC 1.17.4.1
   CDP + thioredoxin → dCDP + H2O + oxidized thioredoxin  (cytosol)
   Genes: (RRM2B and TXN2 and RRM1 and RRM2) or (RRM2B and TXN and RRM1 and RRM2)
   Evidence: PMID 6121703, 8074691

88. MAR04621, EC 1.17.4.1
   thioredoxin + UDP → dUDP + H2O + oxidized thioredoxin  (cytosol)
   Genes: (RRM2B and TXN2 and RRM1 and RRM2) or (RRM2B and TXN and RRM1 and RRM2)
   Evidence: PMID 6121703, 8074691

89. MAR04804, EC 4.1.1.21
   5-phosphoribosyl-4-carboxy-5-aminoimidazole + H+ ⇌ AIR + CO2  (cytosol)
   Genes: PAICS
   Evidence: PMID 4772278

90. MAR04808, EC 6.3.5.3
   ATP + glutamine + H2O + N-formyl-GAR → 5-phosphoribosylformylglycinamidine + ADP + glutamate + H+ + Pi  (cytosol)
   Genes: PFAS
   Evidence: PMID 6722784

91. MAR04802, EC 6.3.3.1
   5-phosphoribosylformylglycinamidine + ATP → ADP + AIR + 2 H+ + Pi  (cytosol)
   Genes: GART
   Evidence: PMID 4084560

92. MAR04810, EC 6.3.2.6
   5-phosphoribosyl-4-carboxy-5-aminoimidazole + aspartate + ATP → ADP + H+ + Pi + SAICAR  (cytosol)
   Genes: PAICS
   Evidence: PMID 17224163

93. MAR04812, EC 4.3.2.2
   AICAR + fumarate ⇌ SAICAR  (cytosol)
   Genes: TNRC6B or ADSL
   Evidence: PMID 1872474

94. MAR04814, EC 2.1.2.3
   10-formyl-THF + AICAR ⇌ FAICAR + THF  (cytosol)
   Genes: ATIC
   Evidence: PMID 11381136

95. MAR05301, EC 2.7.1.48
   GTP + uridine → GDP + H+ + UMP  (cytosol)
   Genes: UCK1 or UCK2 or UCKL1

96. MAR06603, EC 1.11.1.7
   H2O2 + urate ⇌ alloxan + 2 H+ + urea  (extracellular)
   Genes: PRDX6 or EPX or PXDN or PXDNL or LPO
   Evidence: PMID 10600166

97. MAR07144, EC 3.6.1.13, 3.6.1.53
   ADP-ribose + H2O → AMP + 2 H+ + ribose-5-phosphate  (cytosol)
   Genes: TRPM2 or NUDT5 or ADPRM or NUDT9 Closed in the default model.

98. MAR08755, EC 1.17.3.2
   H2O + hypoxanthine + O2 → H2O2 + xanthine  (peroxisome)
   Genes: XDH Closed in the default model.

99. MAR04648, EC 1.17.1.4
   H2O + NAD+ + xanthine → H+ + NADH + urate  (peroxisome)
   Genes: XDH
   Evidence: PMID 11246119, 12632927 Closed in the default model.

100. MAR04650, EC 1.17.3.2
   H2O + O2 + xanthine → H2O2 + urate  (peroxisome)
   Genes: XDH
   Evidence: PMID 16087479, 1643670, 16756494, 18600557, 8343533 Closed in the default model.

101. MAR04016, EC 2.7.4.6
   ADP + GTP → ATP + GDP  (cytosol)
   Genes: NME1-NME2 or NME3 or NME4 or NME5 or NME7 or NME6 or NME1 or NME2
   Evidence: PMID 11768308 Closed in the default model.

102. MAR04018, EC 2.7.4.6
   ADP + GTP → ATP + GDP  (mitochondria)
   Genes: NME1-NME2 or NME3 or NME4 or NME5 or NME7 or NME6 or NME1 or NME2
   Evidence: PMID 11768308 Closed in the default model.

103. MAR04420, EC 2.7.4.6
   ADP + dATP → ATP + dADP  (mitochondria)
   Genes: NME1-NME2 or NME3 or NME4 or NME5 or NME7 or NME6 or NME1 or NME2
   Evidence: PMID 11768308 Closed in the default model.

104. MAR04572, EC 2.7.4.6
   ADP + dGTP → ATP + dGDP  (mitochondria)
   Genes: NME1-NME2 or NME3 or NME4 or NME5 or NME7 or NME6 or NME1 or NME2
   Evidence: PMID 11768308, 2546816, 2832402 Closed in the default model.